model (SysBioChalmers/EnzymeConstrained_humanModels): Vitamin D metabolism
Organism: Homo sapiens
25 reactions and 10 genes.

reaction | equation | compartment | EC | gene rule | PMID
HMR 2114 | provitamin D3 => vitamin D3 | cytosol | - | - | -
HMR_2115 | H+ + NADPH + O2 + vitamin D3 => calcidiol + H2O + NADP+ | cytosol | 1.14.13.159 | CYP2R1 | 15465040, 7937829
HMR_2118 | calcidiol + H+ + NADPH + O2 => calcitriol + H2O + NADP+ | cytosol | 1.14.13.13 | LRP2 or CUBN or CYP27B1 or GC | 11856765, 12855575
HMR_2129 | calcidiol + H+ + NADPH + O2 => 23s,25-dihydroxyvitamin D3 + H2O + NADP+ | cytosol | 1.14.13.- | COQ6 or CYP2E1 or CYP4V2 | 11012668
HMR_2131 | 23s,25-dihydroxyvitamin D3 + H+ + NADH + O2 => 23S,25,26-trihydroxyvitamin D3 + H2O + NAD+ | cytosol | 1.14.13.- | COQ6 or CYP2E1 or CYP4V2 | 11012668
HMR_2133 | 23S,25,26-trihydroxyvitamin D3 + O2 => 25-hydroxyvitamin D3-26,23-lactol + H2O2 | cytosol | 1.14.13.- | COQ6 or CYP2E1 or CYP4V2 | 11012668
HMR_2135 | 25-hydroxyvitamin D3-26,23-lactol + O2 => 25-hydroxyvitamin D3-26,23-lactone + H2O2 | cytosol | 1.14.13.- | COQ6 or CYP2E1 or CYP4V2 | 11012668
HMR_2137 | calcidiol + H+ + NADPH + O2 => (24R)-24,25-dihydroxycalciol + H2O + NADP+ | cytosol | 1.14.13.126 | CYP24A1 | 12466393, 12485911
HMR_2139 | (24R)-24,25-dihydroxycalciol + H+ + NADH + O2 => calcitetrol + H2O + NAD+ | cytosol | 1.14.13.126 | CYP24A1 | -
HMR_2142 | calcitetrol + NADPH + O2 => 24-oxo-1alpha,25-dihydroxyvitamin D3 + H+ + H2O + NADP+ | cytosol | 1.14.13.- | COQ6 or CYP2E1 or CYP4V2 | -
HMR_2144 | 24-oxo-1alpha,25-dihydroxyvitamin D3 + H+ + NADPH + O2 => 24-oxo-1alpha,23,25-trihydroxyvitamin D3 + H2O + NADP+ | cytosol | 1.14.13.- | COQ6 or CYP2E1 or CYP4V2 | 11012668
HMR_2117 | H+ + NADPH + O2 + vitamin D3 => calcidiol + H2O + NADP+ | mitochondria | 1.14.13.- | CYP2E1 or CYP27A1 | 7937829
HMR_2130 | 23s,25-dihydroxyvitamin D3 + H2O + NADP+ <=> calcidiol + H+ + NADPH + O2 | mitochondria | 1.14.13.- | COQ6 or CYP2E1 or CYP4V2 | 11012668
HMR_2138 | calcidiol + H+ + NADPH + O2 => (24R)-24,25-dihydroxycalciol + H2O + NADP+ | mitochondria | 1.14.13.126 | CYP24A1 | 12466393, 12485911
HMR_2140 | (24R)-24,25-dihydroxycalciol + H+ + NADH + O2 => calcitetrol + H2O + NAD+ | mitochondria | 1.14.13.126 | CYP24A1 | -
HMR_2143 | calcitetrol + NADPH + O2 => 24-oxo-1alpha,25-dihydroxyvitamin D3 + H+ + H2O + NADP+ | mitochondria | 1.14.13.- | COQ6 or CYP2E1 or CYP4V2 | -
HMR_2145 | 24-oxo-1alpha,25-dihydroxyvitamin D3 + H+ + NADPH + O2 => 24-oxo-1alpha,23,25-trihydroxyvitamin D3 + H2O + NADP+ | mitochondria | 1.14.13.- | COQ6 or CYP2E1 or CYP4V2 | 11012668
RE1309 | (24R)-24,25-dihydroxycalciol + H+ + NADH + O2 => 23S,25,26-trihydroxyvitamin D3 + H2O + NAD+ | mitochondria | 3.4.24.16 | CYP24A1 | 11012668
HMR_2134 | 23S,25,26-trihydroxyvitamin D3 + O2 => 25-hydroxyvitamin D3-26,23-lactol + H2O2 | mitochondria | 1.14.13.- | COQ6 or CYP2E1 or CYP4V2 | 11012668
HMR_2136 | 25-hydroxyvitamin D3-26,23-lactol + O2 => 25-hydroxyvitamin D3-26,23-lactone + H2O2 | mitochondria | 1.14.13.- | COQ6 or CYP2E1 or CYP4V2 | 11012668
HMR_8008 | calcidiol + H+ + NADPH + O2 => calcitriol + H2O + NADP+ | mitochondria | - | LRP2 or CUBN or CYP27B1 or GC | -
HMR_2132 | 23s,25-dihydroxyvitamin D3 + H+ + NADH + O2 => 23S,25,26-trihydroxyvitamin D3 + H2O + NAD+ | mitochondria | 1.14.13.- | COQ6 or CYP2E1 or CYP4V2 | 11012668
HMR_7996 | H+ + NADPH + O2 + vitamin D2 => 25-hydroxyvitamin D2 + H2O + NADP+ | mitochondria | 1.14.13.15 | CYP27A1 | -
HMR_7999 | 25-hydroxyvitamin D2 + H+ + NADPH + O2 => 24R,25-dihyoxyvitamin D2 + H2O + NADP+ | mitochondria | 1.14.13.126 | CYP24A1 | -
HMR_8004 | 25-hydroxyvitamin D2 + H+ + NADPH + O2 => 1-alpha,25-dihydroxyvitamin D2 + H2O + NADP+ | mitochondria | - | LRP2 or CUBN or CYP27B1 or GC | -